D-Glutamine and D-glutamate metabolism in Buchnera aphidicola subsp. Baizongia pistaciae (strain Bp)
Subsystem of Path2Models BMID000000141177, a genome-scale metabolic model of Buchnera aphidicola subsp. Baizongia pistaciae (strain Bp). It holds 3 reactions and 6 genes.
The model assigns no subsystems; reactions are grouped by the KEGG pathway of their KEGG reaction, so a group may be only a fragment of its pathway. Arrows are two-way because the pipeline did not curate directions.

1. UDP-N-acetylmuramoyl-L-alanine:D-glutamate ligase(ADP-forming) (MNXR5205_i), EC 6.3.2.9
   H(+) + ADP + phosphate + UDP-N-acetylmuramoyl-L-alanyl-D-glutamate(4-) <=> UDP-N-acetylmuramoyl-L-alaninate(3-) + ATP + D-glutamate  (intracellular)
   Genes: bbp200 or MetaCyc_BU218_MONOMER
   KEGG R02783

2. glutamate racemase (MNXR31606_i), EC 5.1.1.3
   L-glutamate <=> D-glutamate  (intracellular)
   Genes: bbp502 or MetaCyc_BU554_MONOMER
   KEGG R00260

3. UDP-N-acetylmuramate:L-alanine ligase (ADP-forming) (MNXR55986_i), EC 6.3.2.8
   H(+) + UDP-N-acetylmuramoyl-L-alaninate(3-) + ADP + phosphate <=> ATP + L-alanine zwitterion + UDP-N-acetyl-alpha-D-muramate  (intracellular)
   Genes: bbp197 or MetaCyc_BU215_MONOMER
   KEGG R03193

Genes: bbp197, MetaCyc_BU215_MONOMER, bbp200, MetaCyc_BU218_MONOMER, bbp502, MetaCyc_BU554_MONOMER